AGORA2 Streptococcus agalactiae MRI Z1 035: Flavonoid, isoflavonoid, and polyphenol metabolism
Organism: Streptococcus agalactiae MRI Z1 035
16 reactions and 12 genes.

- S-Adenosyl-L-methionine + zymosterol ⇌ S-Adenosyl-L-homocysteine + Fecosterol + H+ in the cytosol. S-Adenosyl-L-methionine:zymosterol C-methyltransferase, encoded by SAG0144_RS112155 or WP_000158597.1.
- S-Adenosyl-L-methionine + Cycloartenol ⇌ 24-Methylenecycloartanol + S-Adenosyl-L-homocysteine + H+ in the cytosol. S-Adenosyl-L-methionine: Cycloartenol Methyltransferase, encoded by SAG0144_RS112155 or WP_000158597.1.
- S-Adenosyl-L-methionine + Apigenin ⇌ Acacetin + S-Adenosyl-L-homocysteine + H+ in the cytosol. S-Adenosyl-L-methionine:5,7,4-trihydroxyflavone 4-O-methyltransferase, encoded by SAG0144_RS115385 or WP_000244918.1.
- Caffeoyl-CoA + Pelargonidin 3,5-di-beta-D-glucoside ⇌ CoA + H+ + Pelargonidin 3-glucoside 5-caffeoylglucoside in the cytosol. hydroxycinnamoyl-CoA:anthocyanidin 3,5-diglucoside 5-O-glucoside-6-O-hydroxycinnamoyltransferase, encoded by SAG0144_RS120560.
- Caffeoyl-CoA + Delphinidin 3,5-diglucoside ⇌ CoA + Delphinidin 3-glucoside 5-caffoyl-glucoside + H+ in the cytosol. hydroxycinnamoyl-CoA:anthocyanidin 3,5-diglucoside 5-O-glucoside-6-O-hydroxycinnamoyltransferase, encoded by SAG0144_RS120560.
- 4-coumaroyl-CoA(4-) + Pelargonidin 3,5-di-beta-D-glucoside ⇌ Pelargonidin 3-O-beta-D-glucoside 5-O-(6-coumaroyl-beta-D-glucoside) + CoA in the cytosol. hydroxycinnamoyl-CoA:anthocyanidin 3,5-diglucoside 5-O-glucoside-6-O-hydroxycinnamoyltransferase, encoded by SAG0144_RS120560.
- 4-coumaroyl-CoA(4-) + Delphinidin 3,5-diglucoside ⇌ Delphinidin 3-O-beta-D-glucoside 5-O-(6-coumaroyl-beta-D-glucoside) + CoA in the cytosol. hydroxycinnamoyl-CoA:anthocyanidin 3,5-diglucoside 5-O-glucoside-6-O-hydroxycinnamoyltransferase, encoded by SAG0144_RS120560.
- Caffeoyl-CoA + Cyanin ⇌ Cyanidin 3-glucoside 5-caffeoylglucoside + CoA + H+ in the cytosol. hydroxycinnamoyl-CoA:anthocyanidin 3,5-diglucoside 5-O-glucoside-6-O-hydroxycinnamoyltransferase, encoded by SAG0144_RS120560.
- 4-coumaroyl-CoA(4-) + Cyanin ⇌ Cyanidin 3-O-beta-D-glucoside 5-O-(6-coumaroyl-beta-D-glucoside) + CoA in the cytosol. hydroxycinnamoyl-CoA:anthocyanidin 3,5-diglucoside 5-O-glucoside-6-O-hydroxycinnamoyltransferase, encoded by SAG0144_RS120560.
- NAD+ + (R)-Mandelate ⇌ Benzoylformate + H+ + NADH in the cytosol. (R)-mandelate:NAD+ 2-oxidoreductase, encoded by SAG0144_RS121485 or WP_000542446.1.
- H2O + NAD+ + (R)-(+)-Citronellal ⇌ Citronellate + 2 H+ + NADH in the cytosol. (R)-(+)-Citronellal:NAD+ Oxidoreductase, encoded by WP_000542446.1 or SAG0144_RS121485.
- H2O + NAD+ + (S)-3,7-Dimethyloct-6-enal ⇌ Citronellate + 2 H+ + NADH in the cytosol. (S)-(-)-Citronellal:NAD+ Oxidoreductase, encoded by WP_000542446.1 or SAG0144_RS121485.
- NADP+ + Thiomorpholine 3-carboxylate ⇌ 3,4-Dehydrothiomorpholine-3-carboxylate + H+ + NADPH in the cytosol. thiomorpholine-3-carboxylate:NADP+ 5,6-oxidoreductase, encoded by WP_000673645.1 or QOR44_RS05405 [WP_000766628.1].
- NAD+ + Thiomorpholine 3-carboxylate ⇌ 3,4-Dehydrothiomorpholine-3-carboxylate + H+ + NADH in the cytosol. thiomorpholine-3-carboxylate:NAD+ 5,6-oxidoreductase, encoded by QOR44_RS05405 [WP_000766628.1] or WP_000673645.1.
- Violaxanthin ⇌ Neoxanthin in the cytosol. violaxanthin-neoxanthin isomerase (epoxide-opening), encoded by SAG0144_RS113710 or WP_000675284.1 or WP_000049271.1.
- 9-cis-Neoxanthin ⇌ 9-cis-Violaxanthin in the cytosol. violaxanthin-neoxanthin isomerase (epoxide-opening), encoded by WP_000049271.1 or SAG0144_RS113710 or WP_000675284.1.

Genes: SAG0144_RS112155, WP_000158597.1, SAG0144_RS120560, SAG0144_RS121485, WP_000542446.1, SAG0144_RS115385, WP_000244918.1, WP_000673645.1, QOR44_RS05405, SAG0144_RS113710, WP_000675284.1, WP_000049271.1